2032625.0 (lanl/friendlyNets): Exchange and demand reactions
Organism: Halomonas salipaludis
126 reactions.

Boundary reactions, extracellular space, both ways: H+; Fumarate; Nitrite; Ornithine; Succinate; L-methionine R-oxide; Pb; Xylose; ARSENOBETAINE; L-alanylglycine; ala-L-Thr-L; PPi; ala-L-glu-L; Salicin; L-Proline; Na+; Cd2+; Cbl; GLUM; D-Fructose; Glycerol-3-phosphate; L-Glutamate; Urea; Ca2+; Cu2+; L-Leucine; D-Mannitol; Cys-Gly; NH3; L-Arginine; Ni2+; Maltose; K+; Gly-Met; Phosphate; L-Methionine; Citrate; Zn2+; Palmitate; L-Histidine; ala-L-asp-L; Deoxycytidine; Sucrose; Dulcose; Gly-Phe; Spermidine; PAN; Carnitine; Ferrichrome; D-Methionine; N-Acetyl-D-glucosamine; L-Alanine; Butyro-betaine; Gly-Cys; L-Lysine; Ursin; Putrescine; XAN; Gly-Gln; Allantoin; L-Arabinose; Amylotriose; fe3; Sorbitol; Vitamin B12r; Heme; D-Alanine; Cytosine; L-Aspartate; Molybdate; D-Mannose; Thiamin; Acetoacetate; Butyrate; L-Lactate; BET; Gly-Tyr; Sulfate; Co2+; Myristic acid; Phosphonate; L-Methionine S-oxide; Cl-; Hg2+; Ala-Leu; gly-asp-L; D-Glucose; Fe(III)dicitrate; Nitrate; TRHL; crotonobetaine; gly-pro-L; Mg; H2S2O3; Maltohexaose; Gly-Leu; L-Isoleucine; Mn2+; Vitamin B12; Choline; gly-glu-L; Ala-Gln; Uracil; L-Glutamine; met-L-ala-L; L-Valine; gly-asn-L; ocdca; Ala-His; L-Malate; tungstate; Glycerol; Chitobiose; Calomide; Ala-Ala; H2O; O2; Methanol; CO2; Enterobactin; Fe-enterochlin.

Boundary reactions, cytosol, leaves the system: S-Adenosyl-4-methylthio-2-oxobutanoate; Biomass; glycogen(n-1).

Boundary reactions, extracellular space, enters the system: Glycogen; Fe2+.